One subsystem of model_Cparapsilosis_Clean (Jeong-Ih-Shin/polymicrobial-otitis-gem), a genome-scale metabolic model of an organism or community that the file does not name: 25 reactions and 23 genes.

- C00064_L-Glutamine + C00085_D-Fructose 6-phosphate => C00352_D-Glucosamine 6-phosphate + C00025_L-Glutamate in the cytoplasmic. L-Glutamine + D-Fructose 6-phosphate => L-Glutamate + D-Glucosamine 6-phosphate (EC 2.6.1.16), encoded by CPAR2_405140.
- C00024_Acetyl-CoA + C00352_D-Glucosamine 6-phosphate => C00357_N-Acetyl-D-glucosamine 6-phosphate + C00010_CoA in the cytoplasmic. Acetyl-CoA + D-Glucosamine 6-phosphate => CoA + N-Acetyl-D-glucosamine 6-phosphate (EC 2.3.1.4), encoded by CPAR2_211290.
- C00357_N-Acetyl-D-glucosamine 6-phosphate + C00001 => C00352_D-Glucosamine 6-phosphate + C00033_Acetate in the cytoplasmic. N-Acetyl-D-glucosamine 6-phosphate + H2O => D-Glucosamine 6-phosphate + Acetate (EC 3.5.1.25), encoded by CPAR2_700100.
- C00002_ATP + C00140_N-Acetyl-D-glucosamine <=> C00008_ADP + C00357_N-Acetyl-D-glucosamine 6-phosphate in the cytoplasmic. ATP + N-Acetyl-D-glucosamine <=> ADP + N-Acetyl-D-glucosamine 6-phosphate (EC 2.7.1.59), encoded by CPAR2_700080.
- C00002_ATP + C00159_D-Mannose <=> C00008_ADP + C00275_D-Mannose 6-phosphate in the cytoplasmic. ATP + D-Mannose <=> ADP + D-Mannose 6-phosphate (EC 2.7.1.1, 2.7.1.7), encoded by CPAR2_206020 or CPAR2_700080 or CPAR2_204260.
- C02336_beta-D-Fructose + C00002_ATP <=> C00008_ADP + C05345_beta-D-Fructose 6-phosphate in the cytoplasmic. ATP + beta-D-Fructose <=> ADP + beta-D-Fructose 6-phosphate (EC 2.7.1.1, 2.7.1.4), encoded by CPAR2_700080 or CPAR2_204260 or CPAR2_206020.
- C00002_ATP + C00984_alpha-D-Galactose <=> C00008_ADP + C00446_alpha-D-Galactose 1-phosphate in the cytoplasmic. ATP + alpha-D-Galactose <=> ADP + alpha-D-Galactose 1-phosphate (EC 2.7.1.6), encoded by CPAR2_106130.
- C00446_alpha-D-Galactose 1-phosphate + C00029_UDP-glucose <=> C00052_UDP-alpha-D-galactose + C00103_D-Glucose 1-phosphate in the cytoplasmic. UDP-glucose + alpha-D-Galactose 1-phosphate <=> D-Glucose 1-phosphate + UDP-alpha-D-galactose (EC 2.7.7.12), encoded by CPAR2_106170.
- C00029_UDP-glucose <=> C00052_UDP-alpha-D-galactose in the cytoplasmic. UDP-glucose <=> UDP-alpha-D-galactose (EC 5.1.3.2), encoded by CPAR2_106140.
- C00075_UTP + C00103_D-Glucose 1-phosphate <=> C00029_UDP-glucose + C00013_Diphosphate in the cytoplasmic. UTP + D-Glucose 1-phosphate <=> Diphosphate + UDP-glucose (EC 2.7.7.64, 2.7.7.9), encoded by CPAR2_203830.
- C00075_UTP + C04501_N-Acetyl-alpha-D-glucosamine 1-phosphate <=> C00043_UDP-N-acetyl-alpha-D-glucosamine + C00013_Diphosphate in the cytoplasmic. UTP + N-Acetyl-alpha-D-glucosamine 1-phosphate <=> Diphosphate + UDP-N-acetyl-alpha-D-glucosamine (EC 2.7.7.23), encoded by CPAR2_101180.
- C00636_D-Mannose 1-phosphate + C00044_GTP <=> C00096_GDP-mannose + C00013_Diphosphate in the cytoplasmic. GTP + D-Mannose 1-phosphate <=> Diphosphate + GDP-mannose (EC 2.7.7.13), encoded by CPAR2_807880.
- C00043_UDP-N-acetyl-alpha-D-glucosamine => M8410_Chitin (monomer) + C00015_UDP in the cytoplasmic. UDP-N-acetyl-alpha-D-glucosamine => UDP + Chitin (monomer) (EC 2.4.1.16), encoded by CPAR2_805640.
- C00043_UDP-N-acetyl-alpha-D-glucosamine <=> C00203_UDP-N-acetyl-D-galactosamine in the cytoplasmic. UDP-N-acetyl-alpha-D-glucosamine <=> UDP-N-acetyl-D-galactosamine (EC 5.1.3.2, 5.1.3.7), encoded by CPAR2_106140.
- C00103_D-Glucose 1-phosphate <=> C00668_alpha-D-Glucose 6-phosphate in the cytoplasmic. D-Glucose 1-phosphate <=> alpha-D-Glucose 6-phosphate (EC 5.4.2.2, 5.4.2.5), encoded by CPAR2_807930 or CPAR2_800220.
- C00668_alpha-D-Glucose 6-phosphate <=> C05345_beta-D-Fructose 6-phosphate in the cytoplasmic. alpha-D-Glucose 6-phosphate <=> beta-D-Fructose 6-phosphate (EC 5.3.1.9), encoded by CPAR2_204880.
- C00275_D-Mannose 6-phosphate <=> C05345_beta-D-Fructose 6-phosphate in the cytoplasmic. D-Mannose 6-phosphate <=> beta-D-Fructose 6-phosphate (EC 5.3.1.8), encoded by CPAR2_406050.
- C00275_D-Mannose 6-phosphate <=> C00636_D-Mannose 1-phosphate in the cytoplasmic. D-Mannose 6-phosphate <=> D-Mannose 1-phosphate (EC 5.4.2.8), encoded by CPAR2_106460.
- C00357_N-Acetyl-D-glucosamine 6-phosphate <=> C04501_N-Acetyl-alpha-D-glucosamine 1-phosphate in the cytoplasmic. N-Acetyl-D-glucosamine 6-phosphate <=> N-Acetyl-alpha-D-glucosamine 1-phosphate (EC 5.4.2.3), encoded by CPAR2_201630.
- C01674_Chitobiose + C00001 => 2 C00140_N-Acetyl-D-glucosamine in the cytoplasmic. Chitobiose + H2O => 2 N-Acetyl-D-glucosamine (EC 3.1.1.67), no gene assigned.
- C00002_ATP + C00329_D-Glucosamine => C00008_ADP + C00352_D-Glucosamine 6-phosphate in the cytoplasmic. ATP + D-Glucosamine => ADP + D-Glucosamine 6-phosphate (EC 2.7.1.1, 2.7.1.8), encoded by CPAR2_700080 or CPAR2_206020 or CPAR2_204260.
- C00275_D-Mannose 6-phosphate <=> C05345_beta-D-Fructose 6-phosphate in the mitochondria. D-Mannose 6-phosphate <=> beta-D-Fructose 6-phosphate (EC 5.3.1.8), encoded by CPAR2_406050.
- 2 C00996_Ferricytochrome b5 + C00004_NADH <=> C00003_NAD+ + 2 C00999_Ferrocytochrome b5 + C00080_H+ in the mitochondria. NADH + 2 Ferricytochrome b5 <=> NAD+ + 2 Ferrocytochrome b5 + H+ (EC 1.6.2.2), encoded by CPAR2_601800 or CPAR2_500950 or CPAR2_701440 or CPAR2_106840.
- C00004_NADH + 2 C00996_Ferricytochrome b5 <=> C00003_NAD+ + C00080_H+ + 2 C00999_Ferrocytochrome b5 in the cytoplasmic. NADH + 2 Ferricytochrome b5 <=> NAD+ + 2 Ferrocytochrome b5 + H+ (EC 1.6.2.2), encoded by CPAR2_701440 or CPAR2_601800 or CPAR2_106840 or CPAR2_500950.
- C00267_alpha-D-Glucose + C00002_ATP => C00008_ADP + C00668_alpha-D-Glucose 6-phosphate in the cytoplasmic. ATP + alpha-D-Glucose => ADP + alpha-D-Glucose 6-phosphate (EC 2.7.1.2, 2.7.1.1), encoded by CPAR2_204260 or CPAR2_700080 or CPAR2_206020.

Genes: CPAR2_405140, CPAR2_700100, CPAR2_106460, CPAR2_106170, CPAR2_700080, CPAR2_206020, CPAR2_204260, CPAR2_201630, CPAR2_211290, CPAR2_203830, CPAR2_406050, CPAR2_807930, CPAR2_800220, CPAR2_106140, CPAR2_805640, CPAR2_204880, CPAR2_106130, CPAR2_601800, CPAR2_500950, CPAR2_701440, CPAR2_106840, CPAR2_101180, CPAR2_807880

Subsystem: Amino sugar and nucleotide sugar metabolism